Drug metabolism in Homo sapiens (part 2 of 4)
Subsystem of blankName (saracardoso/Metabolic_Models), a genome-scale metabolic model of Homo sapiens. It holds 572 reactions and 55 genes.

- HCO3- [cytosol] + 2-hydroxy-atorvastatin-acid / ortho-hydroxy-atorvastatin acid [extracellular] => HCO3- [extracellular] + 2-hydroxy-atorvastatin-acid / ortho-hydroxy-atorvastatin acid [cytosol]. uptake of 2-hydroxy-atorvastatin-acid into hepatocytes, encoded by SLCO1B1 or SLCO2B1. Closed in the default model.
- 2-hydroxy-atorvastatin-acid / ortho-hydroxy-atorvastatin acid [cytosol] => 2-hydroxy-atorvastatin-acid / ortho-hydroxy-atorvastatin acid [extracellular]. efflux of 2-hydroxy-atorvastatin-acid into portal blood, no gene assigned. PMID 14531725, 9804052, 12036392, 18720283. Closed in the default model.
- ATP [cytosol] + H2O [cytosol] + 2-hydroxy-atorvastatin-lactone / ortho-hydroxy-atorvastatin lactone [cytosol] => ADP [cytosol] + H+ [cytosol] + Pi [cytosol] + 2-hydroxy-atorvastatin-lactone / ortho-hydroxy-atorvastatin lactone [extracellular]. efflux of 2-hydroxy-atorvastatin-lactone into bile, encoded by ABCC2 or ABCB1. PMID 17470524, 16258024. Closed in the default model.
- HCO3- [cytosol] + 2-hydroxy-atorvastatin-lactone / ortho-hydroxy-atorvastatin lactone [extracellular] => HCO3- [extracellular] + 2-hydroxy-atorvastatin-lactone / ortho-hydroxy-atorvastatin lactone [cytosol]. uptake of 2-hydroxy-atorvastatin-lactone into hepatocytes, encoded by SLCO1B1 or SLCO2B1. Closed in the default model.
- 2-hydroxy-atorvastatin-lactone / ortho-hydroxy-atorvastatin lactone [cytosol] => 2-hydroxy-atorvastatin-lactone / ortho-hydroxy-atorvastatin lactone [extracellular]. efflux of 2-hydroxy-atorvastatin-lactone into portal blood, no gene assigned. PMID 14531725, 9804052, 12036392, 18720283. Closed in the default model.
- H+ + NADPH + O2 + atorvastatin-acid => H2O + NADP+ + 4-hydroxy-atorvastatin-acid / para-hydroxy-atorvastatin acid in the endoplasmic reticulum. oxidation of atorvastatin acid to 4-hydroxy-atorvastatin-acid in hepatocytes (EC 1.14.13.-, 1.14.14.1), encoded by CYP3A5 or CYP2C8 or CYP3A4. PMID 14531725, 9804052, 12036392, 15998357, 16388406, 18720283. Closed in the default model.
- 4-hydroxy-atorvastatin-acid / para-hydroxy-atorvastatin acid [endoplasmic reticulum] => 4-hydroxy-atorvastatin-acid / para-hydroxy-atorvastatin acid [cytosol]. 4HATVACIDitr, no gene assigned. Closed in the default model.
- ATP [cytosol] + H2O [cytosol] + 4-hydroxy-atorvastatin-acid / para-hydroxy-atorvastatin acid [cytosol] => ADP [cytosol] + H+ [cytosol] + Pi [cytosol] + 4-hydroxy-atorvastatin-acid / para-hydroxy-atorvastatin acid [extracellular]. efflux of 4-hydroxy-atorvastatin-acid into bile, encoded by ABCC2 or ABCB1. PMID 17470524, 16258024. Closed in the default model.
- HCO3- [cytosol] + 4-hydroxy-atorvastatin-acid / para-hydroxy-atorvastatin acid [extracellular] => HCO3- [extracellular] + 4-hydroxy-atorvastatin-acid / para-hydroxy-atorvastatin acid [cytosol]. uptake of 4-hydroxy-atorvastatin-acid into hepatocytes, encoded by SLCO1B1 or SLCO2B1. Closed in the default model.
- 4-hydroxy-atorvastatin-acid / para-hydroxy-atorvastatin acid [cytosol] => 4-hydroxy-atorvastatin-acid / para-hydroxy-atorvastatin acid [extracellular]. efflux of 4-hydroxy-atorvastatin-acid into portal blood, no gene assigned. PMID 14531725, 9804052, 12036392, 18720283. Closed in the default model.
- ATP + 4-hydroxy-atorvastatin-acid / para-hydroxy-atorvastatin acid => AMP + PPi + 4-hydroxy-atorvastatin-lactone / para-hydroxy-atorvastatin lactone in the cytosol. conversion of 4-hydroxy-atorvastatin-lactone to its acid form in hepatocytes, no gene assigned. PMID 11038166, 14531725, 11950779. Closed in the default model.
- H2O + 4-hydroxy-atorvastatin-lactone / para-hydroxy-atorvastatin lactone => H+ + 4-hydroxy-atorvastatin-acid / para-hydroxy-atorvastatin acid in the cytosol. conversion of 4-hydroxy-atorvastatin-lactone to its acid form in hepatocytes (EC 3.1.1.2), encoded by PON3. PMID 11038166, 14531725, 11950779. Closed in the default model.
- ATP [cytosol] + H2O [cytosol] + 4-hydroxy-atorvastatin-lactone / para-hydroxy-atorvastatin lactone [cytosol] => ADP [cytosol] + H+ [cytosol] + Pi [cytosol] + 4-hydroxy-atorvastatin-lactone / para-hydroxy-atorvastatin lactone [extracellular]. efflux of 4-hydroxy-atorvastatin-lactone into bile, encoded by ABCC2 or ABCB1. PMID 17470524, 16258024. Closed in the default model.
- HCO3- [cytosol] + 4-hydroxy-atorvastatin-lactone / para-hydroxy-atorvastatin lactone [extracellular] => HCO3- [extracellular] + 4-hydroxy-atorvastatin-lactone / para-hydroxy-atorvastatin lactone [cytosol]. uptake of 4-hydroxy-atorvastatin-lactone into hepatocytes, encoded by SLCO1B1 or SLCO2B1. Closed in the default model.
- 4-hydroxy-atorvastatin-lactone / para-hydroxy-atorvastatin lactone [cytosol] => 4-hydroxy-atorvastatin-lactone / para-hydroxy-atorvastatin lactone [extracellular]. efflux of 4-hydroxy-atorvastatin-lactone into portal blood, no gene assigned. PMID 14531725, 9804052, 12036392, 18720283. Closed in the default model.
- UDP-glucuronate + atorvastatin-acid => UDP + atorvastatin-acyl-glucuronide / G2 in the endoplasmic reticulum. glucuronidation of atorvastatin to atorvastatin acyl glucuronide (G2) in hepatocytes (EC 2.4.1.17), encoded by UGT2B7 or UGT1A1 or UGT1A8 or UGT1A3 or UGT1A4. PMID 17470524. Closed in the default model.
- atorvastatin-acyl-glucuronide / G2 => glucuronate + atorvastatin-lactone in the endoplasmic reticulum. spontaneous conversion of glucuronide (G2) to lactone form of atorvastatin, no gene assigned. PMID 17470524. Closed in the default model.
- H+ + NADPH + O2 + atorvastatin-lactone => H2O + NADP+ + 2-hydroxy-atorvastatin-lactone / ortho-hydroxy-atorvastatin lactone in the endoplasmic reticulum. oxidation of atorvastatin lactone to 2-hydroxy-atorvastatin-lactone in hepatocytes (EC 1.14.13.-, 1.14.14.1), encoded by CYP3A5 or CYP3A4. PMID 14531725, 9804052, 12036392, 15998357, 16388406, 18720283. Closed in the default model.
- UDP-glucuronate + 2-hydroxy-atorvastatin-lactone / ortho-hydroxy-atorvastatin lactone => H+ + UDP + 2-hydroxy-atorvastatin-lactone-glucuronide in the endoplasmic reticulum. glucuronidation of 2-hydroxy-atorvastatin-lactone in hepatocytes (EC 2.4.1.17), encoded by UGT1A3 or UGT1A4. PMID 17470524, 16258024. Closed in the default model.
- 2-hydroxy-atorvastatin-lactone-glucuronide [endoplasmic reticulum] => 2-hydroxy-atorvastatin-lactone-glucuronide [cytosol]. 2HATVLACGLUCitr, no gene assigned. Closed in the default model.
- ATP [cytosol] + H2O [cytosol] + 2-hydroxy-atorvastatin-lactone-glucuronide [cytosol] => ADP [cytosol] + H+ [cytosol] + Pi [cytosol] + 2-hydroxy-atorvastatin-lactone-glucuronide [extracellular]. efflux of 2-hydroxy-atorvastatin-lactone-glucuronide into bile, encoded by ABCC2 or ABCB1. PMID 17470524, 16258024. Closed in the default model.
- H+ + NADPH + O2 + atorvastatin-lactone => H2O + NADP+ + 4-hydroxy-atorvastatin-lactone / para-hydroxy-atorvastatin lactone in the endoplasmic reticulum. oxidation of atorvastatin lactone to 4-hydroxy-atorvastatin-lactone in hepatocytes (EC 1.14.13.-, 1.14.14.1), encoded by CYP3A5 or CYP3A4. PMID 14531725, 9804052, 12036392, 15998357, 16388406, 18720283. Closed in the default model.
- 4-hydroxy-atorvastatin-lactone / para-hydroxy-atorvastatin lactone [endoplasmic reticulum] => 4-hydroxy-atorvastatin-lactone / para-hydroxy-atorvastatin lactone [cytosol]. 4HATVLACitr, no gene assigned. Closed in the default model.
- UDP-glucuronate + atorvastatin-lactone => H+ + UDP + atorvastatin-lactone-ether-glucuronide / G3 in the endoplasmic reticulum. glucuronidation of atorvastatin lactone to atorvastain lactone ether glucuronide (G3) in hepatocytes (EC 2.4.1.17), encoded by UGT2B7 or UGT1A1 or UGT1A8 or UGT1A3 or UGT1A4. PMID 17470524. Closed in the default model.
- H2O + atorvastatin-lactone-ether-glucuronide / G3 => glucuronate + atorvastatin-lactone in the endoplasmic reticulum. spontaneous conversion of atorvastain lactone ether glucuronide (G3) to atorvastatin-lactone in hepatocytes, no gene assigned. PMID 17470524. Closed in the default model.
- 2 UDP-glucuronate + atorvastatin-acid => 2 H+ + 2 UDP + atorvastatin-ether-glucuronide -G1 in the endoplasmic reticulum. glucuronidation of atorvastatin to atorvastatin ether glucuronide (G1) in hepatocytes (EC 2.4.1.17), encoded by UGT1A9 or UGT1A3 or UGT1A4. PMID 17470524. Closed in the default model.
- 2 H2O + atorvastatin-ether-glucuronide -G1 => 2 glucuronate + atorvastatin-acid in the endoplasmic reticulum. spontaneous conversion of atorvastatin ether glucuronide (G1) to atorvastatin-acid, no gene assigned. PMID 17470524. Closed in the default model.
- ATP [cytosol] + H2O [cytosol] + atorvastatin-lactone [cytosol] => ADP [cytosol] + H+ [cytosol] + Pi [cytosol] + atorvastatin-lactone [extracellular]. efflux of atorvastatin lactone by P-gp from the enterocytes into lumen (EC 3.6.3.44), encoded by ABCB1. PMID 15616150. Closed in the default model.
- HCO3- [cytosol] + atorvastatin-lactone [extracellular] => HCO3- [extracellular] + atorvastatin-lactone [cytosol]. uptake of atorvastatin-lactone into hepatocytes, encoded by SLCO1B1 or SLCO2B1. Closed in the default model.
- atorvastatin-lactone [cytosol] => atorvastatin-lactone [endoplasmic reticulum]. ATVLACitr, no gene assigned. Closed in the default model.
- atorvastatin-lactone [extracellular] => atorvastatin-lactone [cytosol]. passive diffusion of atorvastatin lactone into hepatocytes, no gene assigned. PMID 21710988, 14531725. Closed in the default model.
- rosuvastatin [cytosol] => rosuvastatin [extracellular]. exit of rosuvastatin into hepatic vein, no gene assigned. PMID 11256847, 14693307. Closed in the default model.
- rosuvastatin [cytosol] => rosuvastatin [endoplasmic reticulum]. RSVitr, no gene assigned. Closed in the default model.
- H+ + NADPH + O2 + 2 SAH + rosuvastatin => H2O2 + NADP+ + 2 SAM + N-desmethyl-rosuvastatin in the endoplasmic reticulum. demethylation of rosuvastatin in hepatocytes (EC 1.14.13.-), encoded by CYP2C9 or CYP2C19. PMID 14693307, 11256847, 22108655. Closed in the default model.
- 2 UDP-glucuronate + rosuvastatin => 2 UDP + rosuvastatin-glucuronide in the endoplasmic reticulum. glucuronidation of rosuvastatin in hepatocytes, no gene assigned. PMID 14693307, 11256847, 22108655. Closed in the default model.
- rosuvastatin-glucuronide => 2 glucuronate + rosuvastatin-5S-lactone in the endoplasmic reticulum. spontaneous conversion to rosuvastatin-5S-lactone in hepatocytes, no gene assigned. PMID 14693307, 11256847, 22108655, 11950779, 15801541. Closed in the default model.
- 2 H2O + rosuvastatin-glucuronide => 2 glucuronate + 2 H+ + rosuvastatin in the endoplasmic reticulum. beta-glucuronidase of rosuvastatin-glucuronide in hepatocytes, no gene assigned. PMID 14693307, 11256847, 22108655, 11950779, 15801541. Closed in the default model.
- ATP [cytosol] + H2O [cytosol] + thiomethyl-sulphoxide-acetaminophen-glucuronide [cytosol] => ADP [cytosol] + H+ [cytosol] + Pi [cytosol] + thiomethyl-sulphoxide-acetaminophen-glucuronide [extracellular]. efflux of thiomethyl-sulphoxide-acetaminophen-glucuronide into hepatic vein, no gene assigned. PMID 1026559, 11215692. Closed in the default model.
- 3'-S-hydroxy-pravastatin-CoA [mitochondria] <=> 3'-S-hydroxy-pravastatin-CoA [cytosol]. 3HPVSCOAitm, no gene assigned.
- 3'-S-hydroxy-pravastatin-CoA [cytosol] => 3'-S-hydroxy-pravastatin-CoA [peroxisome]. 3HPVSCOAitx, no gene assigned. Closed in the default model.
- 2 CoA + 2 H2O + 2 NAD+ + O2 + 3'-S-hydroxy-pravastatin-CoA => 2 acetyl-CoA + 2 H+ + 2 H2O2 + 2 NADH + 3'-S-hydroxy-pravastatin-tetranor-CoA in the peroxisome. beta oxidation of 3-S-hydroxy-pravastatin-CoA to tetranor-CoA in hepatocytes, peroxisomes (EC 1.3.3.6, 4.2.1.17, 1.1.1.35, 2.3.1.16), encoded by ACAA1 or EHHADH or HSD17B4 or ACOX1. PMID 1680649. Closed in the default model.
- 3'-S-hydroxy-pravastatin-tetranor-CoA [peroxisome] => 3'-S-hydroxy-pravastatin-tetranor-CoA [cytosol]. 3HPVSTETCOAitx, no gene assigned. Closed in the default model.
- 3-alpha-iso-pravastatin [endoplasmic reticulum] => 3-alpha-iso-pravastatin [cytosol]. 3ISPVSitr, no gene assigned. Closed in the default model.
- ATP [cytosol] + H2O [cytosol] + 3-alpha-iso-pravastatin [cytosol] => ADP [cytosol] + H+ [cytosol] + Pi [cytosol] + 3-alpha-iso-pravastatin [extracellular]. efflux of 3-alpha-iso-pravastatin into bile, encoded by ABCC2 or ABCB11 or ABCG2. PMID 16714062, 17177112. Closed in the default model.
- HCO3- [cytosol] + 3-alpha-iso-pravastatin [extracellular] => HCO3- [extracellular] + 3-alpha-iso-pravastatin [cytosol]. uptake of 3-alpha-iso-pravastatin by hepatocytes, encoded by SLCO1B1 or SLCO2B1. PMID 17177112. Closed in the default model.
- 3-alpha-iso-pravastatin [cytosol] => 3-alpha-iso-pravastatin [extracellular]. 3-alpha-iso-pravastatin exit into portal blood, no gene assigned. PMID 11192473. Closed in the default model.
- 3-hydroxy-acetaminophen [cytosol] => 3-hydroxy-acetaminophen [endoplasmic reticulum]. 3OHACMPitr, no gene assigned. Closed in the default model.
- 5-hydroxy-fluvastatin-glucuronide [cytosol] => 5-hydroxy-fluvastatin-glucuronide [endoplasmic reticulum]. 5OHFVSGLUitr, no gene assigned. Closed in the default model.
- 6'-beta-carboxy-simvastatin-lactone form [cytosol] => 6'-beta-carboxy-simvastatin-lactone form [endoplasmic reticulum]. 6CSMVitr, no gene assigned. Closed in the default model.
- 6'-beta-hydroxy-methyl-simvastatin-lactone form [cytosol] => 6'-beta-hydroxy-methyl-simvastatin-lactone form [endoplasmic reticulum]. 6HMSMVitr, no gene assigned. Closed in the default model.
- 6-hydroxy-fluvastatin [cytosol] => 6-hydroxy-fluvastatin [endoplasmic reticulum]. 6OHFVSitr, no gene assigned. Closed in the default model.
- 6-hydroxy-fluvastatin-glucuronide [cytosol] => 6-hydroxy-fluvastatin-glucuronide [endoplasmic reticulum]. 6OHFVSGLUitr, no gene assigned. Closed in the default model.
- AM1Ac (cyclosporine) [cytosol] => AM1Ac (cyclosporine) [endoplasmic reticulum]. AM1ACCSitr, no gene assigned. Closed in the default model.
- AM1c-glucuronide (cyclosporine) [cytosol] => AM1c-glucuronide (cyclosporine) [endoplasmic reticulum]. AM1CGLCitr, no gene assigned. Closed in the default model.
- S-carboxy ibuprofen glucuronide [cytosol] => S-carboxy ibuprofen glucuronide [endoplasmic reticulum]. CARIBUPGLU_Sitr, no gene assigned. Closed in the default model.
- cerivastatin-M31 [cytosol] => cerivastatin-M31 [endoplasmic reticulum]. CRVSM31itr, no gene assigned. Closed in the default model.
- deoxy-fluvastatin-dinor [cytosol] => deoxy-fluvastatin-dinor [peroxisome]. DEOXFVSitx, no gene assigned. Closed in the default model.
- N-desisopropyl-fluvastatin [cytosol] => N-desisopropyl-fluvastatin [endoplasmic reticulum]. DESFVSitr, no gene assigned. Closed in the default model.
- 31-O-Desmethyl,19-Hydroxy,37, 39-Epoxy-tacrolimus [cytosol] => 31-O-Desmethyl,19-Hydroxy,37, 39-Epoxy-tacrolimus [endoplasmic reticulum]. EPOXTACitr, no gene assigned. Closed in the default model.
- des-isopropyl-dihydro-fluvastatin-tetranor [cytosol] => des-isopropyl-dihydro-fluvastatin-tetranor [endoplasmic reticulum]. FVSTETitr, no gene assigned. Closed in the default model.
- UDP-glucuronate + des-isopropyl-dihydro-fluvastatin-tetranor => H+ + UDP + des-isopropyl-dihydro-fluvastatin-tetranor-glucuronide in the endoplasmic reticulum. glucuronidation of des-isopropyl-dihydro-fluvastatin-tetranor, no gene assigned. PMID 8104114. Closed in the default model.
- des-isopropyl-dihydro-fluvastatin-tetranor-glucuronide [cytosol] => des-isopropyl-dihydro-fluvastatin-tetranor-glucuronide [endoplasmic reticulum]. FVSTETGLUitr, no gene assigned. Closed in the default model.
- glucuronide-conjugate of 3-methoxy-acetaminophen [cytosol] => glucuronide-conjugate of 3-methoxy-acetaminophen [endoplasmic reticulum]. GLC3MEACPitr, no gene assigned. Closed in the default model.
- glucuronide-thiomethyl-acetaminophen conjugate [cytosol] => glucuronide-thiomethyl-acetaminophen conjugate [endoplasmic reticulum]. GTACMPitr, no gene assigned. Closed in the default model.
- Losartan-N1-glucuronide [cytosol] => Losartan-N1-glucuronide [endoplasmic reticulum]. LSTN1GLUCitr, no gene assigned. Closed in the default model.
- Losartan-M1 [cytosol] => Losartan-M1 [endoplasmic reticulum]. LSTNM1itr, no gene assigned. Closed in the default model.
- Losartan-M2 [cytosol] => Losartan-M2 [endoplasmic reticulum]. LSTNM2itr, no gene assigned. Closed in the default model.
- Losartan-M4 (glucuronide derivative) [cytosol] => Losartan-M4 (glucuronide derivative) [endoplasmic reticulum]. LSTNM4itr, no gene assigned. Closed in the default model.
- Losartan-M5 [cytosol] => Losartan-M5 [endoplasmic reticulum]. LSTNM5itr, no gene assigned. Closed in the default model.
- N-desmethyl-rosuvastatin [cytosol] => N-desmethyl-rosuvastatin [endoplasmic reticulum]. NDERSVitr, no gene assigned. Closed in the default model.
- pitavastatin-M3 [cytosol] => pitavastatin-M3 [endoplasmic reticulum]. PTVSTM3itr, no gene assigned. Closed in the default model.
- rosuvastatin-5S-lactone [cytosol] => rosuvastatin-5S-lactone [endoplasmic reticulum]. RSVLACitr, no gene assigned. Closed in the default model.
- Torasemide-M3 [cytosol] => Torasemide-M3 [endoplasmic reticulum]. TMDM3itr, no gene assigned. Closed in the default model.
- Torasemide-M5 [cytosol] => Torasemide-M5 [endoplasmic reticulum]. TMDM5itr, no gene assigned. Closed in the default model.
- thiomethyl-sulphoxide-acetaminophen-glucuronide [cytosol] => thiomethyl-sulphoxide-acetaminophen-glucuronide [endoplasmic reticulum]. TSACMGLUCitr, no gene assigned. Closed in the default model.
- H2O2 [endoplasmic reticulum] <=> H2O2 [cytosol]. H2O2itr, no gene assigned.
- H2O + NAD+ + UDP-glucuronate => CO2 + NADH + udp-ribose in the cytosol. UDPRIBc, no gene assigned. Closed in the default model.
- PAPS [endoplasmic reticulum] => PAPS [cytosol]. PAPSitr, no gene assigned. Closed in the default model.
- PAPS + acetaminophen/paracetamol => H+ + PAP + sulphate-conjugate-acetaminophen in the cytosol. sulphation of acetaminophen in hepatocytes (EC 2.8.2.1), encoded by SULT1A1. PMID 2088871, 11535246, 9194521, 11215692. Closed in the default model.
- ATP [cytosol] + H2O [cytosol] + sulphate-conjugate-acetaminophen [cytosol] => ADP [cytosol] + H+ [cytosol] + Pi [cytosol] + sulphate-conjugate-acetaminophen [extracellular]. efflux of acetaminophen-sulphate into hepatic vein, encoded by ABCC3 or ABCC4. PMID 17640958. Closed in the default model.
- PAPS + cyclosporine => H+ + PAP + cyclosporine-sulphate in the cytosol. conjugation of cyclosporine with sulphate for excretion in hepatocytes, no gene assigned. PMID 8361996. Closed in the default model.
- ATP [cytosol] + H2O [cytosol] + cyclosporine-sulphate [cytosol] => ADP [cytosol] + H+ [cytosol] + Pi [cytosol] + cyclosporine-sulphate [extracellular]. efflux of cyclosporine-sulphate into bile, no gene assigned. PMID 8361996, 8595701, 3276417, 1788988. Closed in the default model.
- cyclosporine-sulphate [cytosol] => cyclosporine-sulphate [extracellular]. efflux of cyclosporine-sulphate into hepatic vein, no gene assigned. PMID 8361996, 8595701, 3276417, 1788988. Closed in the default model.
- PAPS + thiomethyl-conjugate-acetaminophen => H+ + PAP + sulphate-conjugate of thiomethyl-acetaminophen in the cytosol. sulphation of thiomethyl-acetaminophen conjugate in hepatocytes, no gene assigned. PMID 1026559. Closed in the default model.
- ATP [cytosol] + H2O [cytosol] + sulphate-conjugate of thiomethyl-acetaminophen [cytosol] => ADP [cytosol] + H+ [cytosol] + Pi [cytosol] + sulphate-conjugate of thiomethyl-acetaminophen [extracellular]. efflux of sulphate-thiomethyl-acetaminophen conjugate into hepatic vein, no gene assigned. PMID 1026559, 11215692. Closed in the default model.
- PAPS + thiomethyl-sulphoxide-conjugate-acetaminophen => H+ + PAP + thiomethyl-sulphoxide-acetaminophen-sulphate in the cytosol. sulphation of thiomethyl-sulphoxide-conjugate of acetaminophen in hepatocytes, no gene assigned. PMID 1026559. Closed in the default model.
- ATP [cytosol] + H2O [cytosol] + thiomethyl-sulphoxide-acetaminophen-sulphate [cytosol] => ADP [cytosol] + H+ [cytosol] + Pi [cytosol] + thiomethyl-sulphoxide-acetaminophen-sulphate [extracellular]. efflux of thiomethyl-sulphoxide-acetaminophen-sulphate into hepatic vein, no gene assigned. PMID 1026559, 11215692. Closed in the default model.
- H+ + NADPH + O2 + Tacrolimus => H2O + NADP+ + 12-HT or M-VI, 12-hydroxy tacrolimus in the endoplasmic reticulum. oxidation of tacrolimus in hepatocytes (EC 1.14.13.-, 1.14.14.1), encoded by CYP3A5 or CYP3A4. PMID 16501005, 12190331, 7536652, 1382896, 17965516. Closed in the default model.
- 12-HT or M-VI, 12-hydroxy tacrolimus [endoplasmic reticulum] => 12-HT or M-VI, 12-hydroxy tacrolimus [cytosol]. 12HTACRitr, no gene assigned. Closed in the default model.
- ATP [cytosol] + H2O [cytosol] + 12-HT or M-VI, 12-hydroxy tacrolimus [cytosol] => ADP [cytosol] + H+ [cytosol] + Pi [cytosol] + 12-HT or M-VI, 12-hydroxy tacrolimus [extracellular]. efflux of 12-hydroxy tacrolimus into intestinal lumen by ABC transporter, no gene assigned. PMID 12190331. Closed in the default model.
- 12-HT or M-VI, 12-hydroxy tacrolimus [cytosol] => 12-HT or M-VI, 12-hydroxy tacrolimus [extracellular]. exit of 12-hydroxy tacrolimus into portal blood, no gene assigned. PMID 12676880, 8732283, 12676880. Closed in the default model.
- H+ + SAH + 13-O-desmethyl tacrolimus, 13-DMT or M-I => SAM + 13,31-O-Didesmethyl-tacrolimus in the endoplasmic reticulum. demethylation of 13-O-desmethyl-tacrolimus to 13,31-O-Didesmethyl-tacrolimus in hepatocytes, no gene assigned. PMID 12190331, 7536652, 17965516. Closed in the default model.
- 13,31-O-Didesmethyl-tacrolimus [endoplasmic reticulum] => 13,31-O-Didesmethyl-tacrolimus [cytosol]. 13HTACRitr, no gene assigned. Closed in the default model.
- ATP [cytosol] + H2O [cytosol] + 13,31-O-Didesmethyl-tacrolimus [cytosol] => ADP [cytosol] + H+ [cytosol] + Pi [cytosol] + 13,31-O-Didesmethyl-tacrolimus [extracellular]. efflux of 13,31-O-Didesmethyl-tacrolimus into bile, no gene assigned. PMID 10348790, 17965516, 12190331, 7534100. Closed in the default model.
- 13,31-O-Didesmethyl-tacrolimus [cytosol] => 13,31-O-Didesmethyl-tacrolimus [extracellular]. exit of 13,31-O-Didesmethyl-tacrolimus into hepatic vein, no gene assigned. PMID 10348790, 17965516, 12190331, 7534100. Closed in the default model.
- H+ + SAH + 31-DMT or M-II, 31-O-desmethyl tacrolimus => SAM + 13,31-O-Didesmethyl-tacrolimus in the endoplasmic reticulum. demethylation of 31-O-desmethyl-tacrolimus to 13,31-O-Didesmethyl-tacrolimus in hepatocytes, no gene assigned. PMID 12190331, 7536652, 17965516. Closed in the default model.
- H+ + SAH + Tacrolimus => SAM + 13-O-desmethyl tacrolimus, 13-DMT or M-I in the endoplasmic reticulum. demthylation of tacrolimus to 13-O-desmethyl tacrolimus in hepatocytes, no gene assigned. PMID 16501005, 12190331, 7536652, 1382896. Closed in the default model.
- H+ + SAH + 13-O-desmethyl tacrolimus, 13-DMT or M-I => SAM + 13,15-O-didesmethyl tacrolimus in the endoplasmic reticulum. demthylation of 13-O-desmethyl tacrolimus to 13,15-O-didesmethyl tacrolimus in hepatocytes, no gene assigned. PMID 16501005, 12190331, 7536652, 1382896. Closed in the default model.
- 13,15-O-didesmethyl tacrolimus [endoplasmic reticulum] => 13,15-O-didesmethyl tacrolimus [cytosol]. 1513TACRitr, no gene assigned. Closed in the default model.
- ATP [cytosol] + H2O [cytosol] + 13,15-O-didesmethyl tacrolimus [cytosol] => ADP [cytosol] + H+ [cytosol] + Pi [cytosol] + 13,15-O-didesmethyl tacrolimus [extracellular]. efflux of 13,15-O-didesmethyl tacrolimus into intestinal lumen by ABC transporter, no gene assigned. PMID 12190331. Closed in the default model.
- 13,15-O-didesmethyl tacrolimus [cytosol] => 13,15-O-didesmethyl tacrolimus [extracellular]. exit of 13,15-O-didesmethyl tacrolimus into portal blood, no gene assigned. PMID 12676880, 8732283, 12676880. Closed in the default model.
- 13-O-desmethyl tacrolimus, 13-DMT or M-I [endoplasmic reticulum] => 13-O-desmethyl tacrolimus, 13-DMT or M-I [cytosol]. 13DMTitr, no gene assigned. Closed in the default model.
- ATP [cytosol] + H2O [cytosol] + 13-O-desmethyl tacrolimus, 13-DMT or M-I [cytosol] => ADP [cytosol] + H+ [cytosol] + Pi [cytosol] + 13-O-desmethyl tacrolimus, 13-DMT or M-I [extracellular]. efflux of 13-O-desmethyl tacrolimus into intestinal lumen by ABC transporter, no gene assigned. PMID 12190331. Closed in the default model.
- 13-O-desmethyl tacrolimus, 13-DMT or M-I [cytosol] => 13-O-desmethyl tacrolimus, 13-DMT or M-I [extracellular]. exit of 13-O-desmethyl tacrolimus into portal blood, no gene assigned. PMID 12676880, 8732283, 12676880. Closed in the default model.
- H+ + NADPH + O2 + 4-OH-midazolam => H2O + NADP+ + 1,4-Dihydroxy-midazolam in the endoplasmic reticulum. oxidation of 4-OH-midazolam to 1,4-Dihydroxy-midazolam in hepatocytes (EC 1.14.13.-, 1.14.14.1), encoded by CYP3A5 or CYP3A4. PMID 8689807, 3196361, 8185679, 18256203, 17635335. Closed in the default model.
- 1,4-Dihydroxy-midazolam [endoplasmic reticulum] => 1,4-Dihydroxy-midazolam [cytosol]. 14HMDZitr, no gene assigned. Closed in the default model.
- 1,4-Dihydroxy-midazolam [cytosol] => 1,4-Dihydroxy-midazolam [extracellular]. efflux of 1,4-Dihydroxy-midazolam into hepatic vein, no gene assigned. PMID 18256203, 7199324. Closed in the default model.
- H+ + NADPH + O2 + 1'-OH-midazolam => H2O + NADP+ + 1,4-Dihydroxy-midazolam in the endoplasmic reticulum. oxidation of 1-OH-midazolam to 1,4-Dihydroxy-midazolam in hepatocytes (EC 1.14.13.-, 1.14.14.1), encoded by CYP3A5 or CYP3A4. PMID 8689807, 3196361, 8185679, 18256203, 17635335. Closed in the default model.
- H+ + SAH + 15-DMT or M-III, 15-O-desmethyl tacrolimus => SAM + 13,15-O-didesmethyl tacrolimus in the endoplasmic reticulum. demthylation of 15-O-desmethyl tacrolimus to 13,15-O-didesmethyl tacrolimus in hepatocytes, no gene assigned. PMID 12190331, 7536652, 17965516. Closed in the default model.
- H+ + SAH + 15-DMT or M-III, 15-O-desmethyl tacrolimus => SAM + 15,31-O-Didesmethyl-tacrolimus in the endoplasmic reticulum. demethylation of 15-O-desmethyl tacrolimus to 15, 31-O-Didesmethyl-tacrolimus in hepatocytes, no gene assigned. PMID 12190331, 7536652, 17965516. Closed in the default model.
- 15,31-O-Didesmethyl-tacrolimus [endoplasmic reticulum] => 15,31-O-Didesmethyl-tacrolimus [cytosol]. 1531TACRitr, no gene assigned. Closed in the default model.
- ATP [cytosol] + H2O [cytosol] + 15,31-O-Didesmethyl-tacrolimus [cytosol] => ADP [cytosol] + H+ [cytosol] + Pi [cytosol] + 15,31-O-Didesmethyl-tacrolimus [extracellular]. efflux of 15, 31-O-Didesmethyl-tacrolimus into bile, no gene assigned. PMID 10348790, 17965516, 12190331, 7534100. Closed in the default model.
- 15,31-O-Didesmethyl-tacrolimus [cytosol] => 15,31-O-Didesmethyl-tacrolimus [extracellular]. exit of 15, 31-O-Didesmethyl-tacrolimus into hepatic vein, no gene assigned. PMID 10348790, 17965516, 12190331, 7534100. Closed in the default model.
- H+ + SAH + 31-DMT or M-II, 31-O-desmethyl tacrolimus => SAM + 15,31-O-Didesmethyl-tacrolimus in the endoplasmic reticulum. demethylation of 31-O-desmethyl tacrolimus to 15, 31-O-Didesmethyl-tacrolimus in hepatocytes, no gene assigned. PMID 12190331, 7536652, 17965516. Closed in the default model.
- H+ + SAH + Tacrolimus => SAM + 15-DMT or M-III, 15-O-desmethyl tacrolimus in the endoplasmic reticulum. demethylation of tacrolimus to 15-O-desmethyl tacrolimus in hepatocytes, no gene assigned. PMID 16501005, 12190331, 7536652, 1382896. Closed in the default model.
- 15-DMT or M-III, 15-O-desmethyl tacrolimus [endoplasmic reticulum] => 15-DMT or M-III, 15-O-desmethyl tacrolimus [cytosol]. 15DMTitr, no gene assigned. Closed in the default model.
- ATP [cytosol] + H2O [cytosol] + 15-DMT or M-III, 15-O-desmethyl tacrolimus [cytosol] => ADP [cytosol] + H+ [cytosol] + Pi [cytosol] + 15-DMT or M-III, 15-O-desmethyl tacrolimus [extracellular]. efflux of 15-O-desmethyl tacrolimus into intestinal lumen by ABC transporter, no gene assigned. PMID 12190331. Closed in the default model.
- 15-DMT or M-III, 15-O-desmethyl tacrolimus [cytosol] => 15-DMT or M-III, 15-O-desmethyl tacrolimus [extracellular]. exit of 15-O-desmethyl tacrolimus into portal blood, no gene assigned. PMID 12676880, 8732283, 12676880. Closed in the default model.
- UDP-glucuronate + 1'-OH-midazolam => H+ + UDP + 1'-OH-midazolam-glucuronide in the endoplasmic reticulum. glucuronidation of 1-OH-midazolam in enterocytes, encoded by UGT2B4 or UGT2B7 or UGT1A4. PMID 17998299. Closed in the default model.
- 1'-OH-midazolam-glucuronide [endoplasmic reticulum] => 1'-OH-midazolam-glucuronide [cytosol]. 1HMDGLUCitr, no gene assigned. Closed in the default model.
- H+ + NADPH + O2 + Midazolam => H2O + NADP+ + 1'-OH-midazolam in the endoplasmic reticulum. oxidation of midazolam to 1-OH-midazolam in hepatocytes (EC 1.14.13.-, 1.14.14.1), encoded by CYP3A5 or CYP3A4. PMID 8689807, 3196361, 8185679, 18256203, 17635335. Closed in the default model.
- 1'-OH-midazolam [endoplasmic reticulum] => 1'-OH-midazolam [cytosol]. 1OHMDZitr, no gene assigned. Closed in the default model.
- 1'-OH-midazolam [cytosol] => 1'-OH-midazolam [extracellular]. efflux of 1-OH-midazolam into portal blood, no gene assigned. PMID 17498391. Closed in the default model.
- H+ + SAH + Tacrolimus => SAM + 31-DMT or M-II, 31-O-desmethyl tacrolimus in the endoplasmic reticulum. demethylation of tacrolimus to 31-O-desmethyl tacrolimus in hepatocytes, no gene assigned. PMID 16501005, 12190331, 7536652, 1382896. Closed in the default model.
- 31-DMT or M-II, 31-O-desmethyl tacrolimus [endoplasmic reticulum] => 31-DMT or M-II, 31-O-desmethyl tacrolimus [cytosol]. 31DMTitr, no gene assigned. Closed in the default model.
- ATP [cytosol] + H2O [cytosol] + 31-DMT or M-II, 31-O-desmethyl tacrolimus [cytosol] => ADP [cytosol] + H+ [cytosol] + Pi [cytosol] + 31-DMT or M-II, 31-O-desmethyl tacrolimus [extracellular]. efflux of 31-O-desmethyl tacrolimus into intestinal lumen by ABC transporter, no gene assigned. PMID 12190331. Closed in the default model.
- 31-DMT or M-II, 31-O-desmethyl tacrolimus [cytosol] => 31-DMT or M-II, 31-O-desmethyl tacrolimus [extracellular]. exit of 31-O-desmethyl tacrolimus into portal blood, no gene assigned. PMID 12676880, 8732283, 12676880. Closed in the default model.
- H+ + 2 NADPH + 2 O2 + pravastatin => 2 H2O + 2 NADP+ + 3'-alpha,5'beta-dihydroxy-pravastatin / 3'-alpha5'beta6'beta-trihydroxy pravastatin in the endoplasmic reticulum. conversion of pravastatin to 3-alpha-5-beta-dihydroxy pravastatin in entercoytes (EC 1.14.13.-), encoded by CYP3A4. PMID 9929499, 1680649, 9804052, 11192473. Closed in the default model.
- 3'-alpha,5'beta-dihydroxy-pravastatin / 3'-alpha5'beta6'beta-trihydroxy pravastatin [endoplasmic reticulum] => 3'-alpha,5'beta-dihydroxy-pravastatin / 3'-alpha5'beta6'beta-trihydroxy pravastatin [cytosol]. 35DHPVSitr, no gene assigned. Closed in the default model.
- 3'-alpha,5'beta-dihydroxy-pravastatin / 3'-alpha5'beta6'beta-trihydroxy pravastatin [cytosol] => 3'-alpha,5'beta-dihydroxy-pravastatin / 3'-alpha5'beta6'beta-trihydroxy pravastatin [extracellular]. 3-alpha-5-beta-dihydroxy pravastatin exit into portal blood, no gene assigned. PMID 11192473. Closed in the default model.
- HCO3- [cytosol] + 3'-alpha,5'beta-dihydroxy-pravastatin / 3'-alpha5'beta6'beta-trihydroxy pravastatin [extracellular] => HCO3- [extracellular] + 3'-alpha,5'beta-dihydroxy-pravastatin / 3'-alpha5'beta6'beta-trihydroxy pravastatin [cytosol]. uptake of 3-alpha-5-beta-dihydroxy pravastatin by hepatocytes, encoded by SLCO1B1 or SLCO2B1. PMID 17177112. Closed in the default model.
- H+ + NADPH + O2 + simvastatin lactone form => NADP+ + 3',5'-dihydrodiol-simvastatin-lactone form in the endoplasmic reticulum. formation of 3,5-dihydrodoil simvastatin (EC 1.14.13.-, 1.14.14.1), encoded by CYP2D6 or CYP3A5 or CYP2C8 or CYP3A4. PMID 9321523. Closed in the default model.
- 3',5'-dihydrodiol-simvastatin-lactone form [endoplasmic reticulum] => 3',5'-dihydrodiol-simvastatin-lactone form [cytosol]. 35DSMVitr, no gene assigned. Closed in the default model.
- ATP [cytosol] + H2O [cytosol] + 3',5'-dihydrodiol-simvastatin-lactone form [cytosol] => ADP [cytosol] + H+ [cytosol] + Pi [cytosol] + 3',5'-dihydrodiol-simvastatin-lactone form [extracellular]. efflux of 3,5-dihydrodiol-simvastatin-lactone form into bile, no gene assigned. Closed in the default model.
- H2O + 3''-hydroxy-lovastatin lactone form => H+ + 3''-hydroxy-lovastatin acid form in the cytosol. conversion of 3-hydroxy-lovastatin lactone to acid form (EC 3.1.1.2), encoded by PON3. PMID 1929403. Closed in the default model.
- ATP [cytosol] + H2O [cytosol] + 3''-hydroxy-lovastatin acid form [cytosol] => ADP [cytosol] + H+ [cytosol] + Pi [cytosol] + 3''-hydroxy-lovastatin acid form [extracellular]. release of 3-hydroxy-lovastatin acid form into bile, no gene assigned. PMID 1929403. Closed in the default model.
- H+ + NADPH + O2 + pravastatin => H2O + NADP+ + 3'-S-hydroxy-pravastatin in the endoplasmic reticulum. oxidation of pravastatin to 3-hydroxy pravastatin in hepatocytes (EC 1.14.13.-, 1.14.13.30), encoded by CYP3A4 or CYP4F2 or CYP4F3. PMID 9929499, 1680649, 9804052, 11192473. Closed in the default model.